Heme synthesis in Clostridium bolteae 90A5
Subsystem of AGORA2 Clostridium bolteae 90A5, a genome-scale metabolic model of Clostridium bolteae 90A5, version 2.01. It holds 7 reactions and 5 genes.

1. glutamate-1-semialdehyde aminotransferase, EC 5.4.3.8
   L-Glutamate 1-semialdehyde ⇌ 5-Amino-4-oxopentanoate  (cytosol)

2. Porphobilinogen Synthase, EC 4.2.1.24
   2 5-Amino-4-oxopentanoate → 2 Water + proton + Porphobilinogen  (cytosol)

3. Hydroxymethylbilane Synthase, EC 2.5.1.61, 4.3.1.8
   Water + 4 Porphobilinogen → Hydroxymethylbilane + 4 Ammonium  (cytosol)
   Genes: HMPREF1095_RS09670

4. Uroporphyrinogen-Iii Synthase, EC 4.2.1.75
   Hydroxymethylbilane → Water + Uroporphyrinogen III  (cytosol)
   Genes: HMPREF1095_RS09675

5. Uroporphyrinogen Decarboxylase (Uroporphyrinogen Iii), EC 4.1.1.37
   4 proton + Uroporphyrinogen III → 4 Carbon dioxide + Coproporphyrinogen III  (cytosol)
   Genes: WP_002569014.1

6. Coproporphyrinogen Oxidase (O2 Required), EC 1.3.3.3
   Coproporphyrinogen III + 2 proton + O2 → 2 Carbon dioxide + 2 Water + Protoporphyrinogen IX  (cytosol)
   Genes: HMPREF1095_RS28265 or HMPREF1095_RS09235

7. uroporphyrinogen decarboxylase (uroporphyrinogen I), EC 4.1.1.37
   UroporphyrinogenI + 4 proton → 4 Carbon dioxide + Coproporphyrinogen I  (cytosol)
   Genes: WP_002569014.1